superpathway of adenosylcobalamin salvage from cobinamide I in an organism or community that the file does not name
Subsystem of bin_143 (David-Lee86/min-com-choc), a genome-scale metabolic model of an organism or community that the file does not name. It holds 5 reactions and 5 genes.

1. Nicotinate-nucleotide:dimethylbenzimidazole
   β-nicotinate D-ribonucleotide + 5,6-dimethylbenzimidazole → α-ribazole 5'-phosphate + nicotinate + H+  (cytosol)
   Genes: (bin_143_contig3_20306_20947_+) or (bin_143_contig3_19999_20292_+)

2. CobS
   adenosylcobinamide-GDP + α-ribazole 5'-phosphate → adenosylcobalamin 5'-phosphate + GMP + H+  (cytosol)
   Genes: bin_143_contig3_21047_21268_+

3. CobC
   adenosylcobalamin 5'-phosphate + H2O → adenosylcobalamin + phosphate  (cytosol)
   Genes: bin_143_contig3_26791_27405_-

4. Adenosyl cobinamide kinase
   adenosylcobinamide + ATP → H+ + adenosyl-cobinamide phosphate + ADP  (cytosol)
   Genes: bin_143_contig3_19383_19937_-

5. Adenosyl cobinamide phosphate guanyltransferase
   H+ + adenosyl-cobinamide phosphate + GTP → adenosylcobinamide-GDP + diphosphate  (cytosol)
   Genes: bin_143_contig3_19383_19937_-

Genes: bin_143_contig3_26791_27405_-, bin_143_contig3_21047_21268_+, bin_143_contig3_20306_20947_+, bin_143_contig3_19999_20292_+, bin_143_contig3_19383_19937_-